Model Exported from COBRA Toolbox (hongzhonglu/yeast_GEM_multi_omics_analysis): Pantothenate and coa biosynthesis
Organism: Saccharomyces cerevisiae S288C
10 reactions and 10 genes.

reaction | equation | compartment | EC | gene rule | PMID
2-dehydropantoate 2-reductase | 2-dehydropantoate + H+ + NADPH → (R)-pantoate + NADP(+) | cytoplasm | - | PAN5 | -
pantothenate synthase | (R)-pantoate + ATP + beta-alanine → (R)-pantothenate + AMP + diphosphate + H+ | cytoplasm | - | PAN6 | -
pantothenate kinase | (R)-pantothenate + ATP → (R)-4'-phosphopantothenic acid + ADP + H+ | cytoplasm | - | CAB1 | -
phosphopantothenate-cysteine ligase | (R)-4'-phosphopantothenic acid + CTP + L-cysteine → CMP + diphosphate + H+ + N-[(R)-4-phosphonopantothenoyl]-L-cysteine | cytoplasm | - | CAB2 | -
phosphopantothenoylcysteine decarboxylase | H+ + N-[(R)-4-phosphonopantothenoyl]-L-cysteine → CO2 + pantetheine 4'-phosphate | cytoplasm | - | CAB3 and SIS2 and VHS3 | -
pantetheine-phosphate adenylyltransferase | ATP + H+ + pantetheine 4'-phosphate → 3'-dephospho-CoA + diphosphate | cytoplasm | - | CAB4 | -
dephospho-CoA kinase | 3'-dephospho-CoA + ATP → ADP + CoA + H+ | cytoplasm | - | CAB5 | -
3-methyl-2-oxobutanoate hydroxymethyltransferase | 3-methyl-2-oxobutanoate + 5,10-methylenetetrahydrofolate + H2O → 2-dehydropantoate + THF | cytoplasm | - | ECM31 | -
panthetheine-phosphate adenylyltransferase | ATP + H+ + pantetheine 4'-phosphate → 3'-dephospho-CoA + diphosphate | cytoplasm | - | - | -
dephospho-CoA kinase | 3'-dephospho-CoA + ATP → ADP + CoA + H+ | cytoplasm | - | CAB5 | -

Genes: PAN5, ECM31, CAB5, CAB4, CAB1, PAN6, CAB2, CAB3, SIS2, VHS3